One subsystem of SRR9220351.asm1 (Gibbons-Lab/2021_microbiome_course_data), a genome-scale metabolic model of an organism or community that the file does not name: 6 reactions and 2 genes.
The model file names no subsystems; reactions are grouped by the subsystem or pathway that their identifiers have in BiGG, VMH, KEGG or MetaCyc, so a group may be only a fragment of its pathway.

reaction | equation | compartment | EC | gene rule | PMID
Benzoate CoA ligase | ATP + Benzoate + CoA + 4 H+ -> AMP + Benzoyl-CoA + Diphosphate | cytosol | 6.2.1.25 | - | -
Benzoylsuccinyl-CoA thiolase | CoA + 4 H+ + O-Succinylbenzoyl-CoA <-> Benzoyl-CoA + Succinyl-CoA | cytosol | - | - | -
Succinyl:4-hydroxybenzoate CoA transferase | 4-Hydroxybenzoate + Succinyl-CoA <-> 4 hydroxybenoyl CoA + Succinate | cytosol | - | - | -
4-hydroxybenzoate--coenzyme A ligase | 4-Hydroxybenzoate + ATP + CoA -> 4 hydroxybenoyl CoA + AMP + Diphosphate | cytosol | 6.2.1.27 | - | -
Benzylsuccinate synthase | Fumarate + Toluene <-> Benzylsuccinate | cytosol | 4.1.99.11 | k141_31_39 | -
2-[hydroxy(phenyl)methyl]-succinyl-CoA dehydrogenase | (Hydroxymethylphenyl)succinyl-CoA + NAD+ <-> H+ + NADH + O-Succinylbenzoyl-CoA | cytosol | - | k141_23_7 | -

Genes: k141_31_39, k141_23_7

Subsystem: Aromatic Compound degradation